Exchange and demand reactions in Arabidopsis thaliana
Subsystem of Arnold2014_WT_Cntl_Loopless (HAHerrmann/FluxSamplingCol0Fum2), a genome-scale metabolic model of Arabidopsis thaliana. It holds 3 reactions.

Boundary reactions, cytosol, leaves the system: Malate; Fumarate.
Boundary reactions, chloroplast, leaves the system: Starch, X+1 glucose units.